One subsystem of 1386968.3 (emmamglass/PATHGENN), a genome-scale metabolic model of Francisella tularensis subsp. novicida PA10-7858: 22 reactions and 25 genes.
The model file names no subsystems; reactions are grouped by the subsystem or pathway that their identifiers have in BiGG, VMH, KEGG or MetaCyc, so a group may be only a fragment of its pathway.
The model names genes by KEGG entries, such as ftd:AS84_1574. These are probably homologs, not this organism's own genes.

1. 3Php Transaminase, EC 2.6.1.52
   phosphoserine + 2-Oxoglutarate <-> 3-Phosphonooxypyruvate + L-Glutamate  (cytosol)
   Genes: ftd:AS84_1574

2. Phosphoglycerate Dehydrogenase, EC 1.1.1.95
   NAD + 3-Phosphoglycerate <-> NADH + H+ + 3-Phosphonooxypyruvate  (cytosol)
   Genes: ftn:FTN_1249

3. Homoserine Dehydrogenase, EC 1.1.1.3
   L-Homoserine + NAD <-> NADH + H+ + L-Aspartate4-semialdehyde  (cytosol)
   Genes: ftn:FTN_0525

4. Aspartate-Semialdehyde Dehydrogenase, EC 1.2.1.11
   4-Phospho-L-aspartate + NADPH + H+ <-> L-Aspartate4-semialdehyde + NADP + Phosphate  (cytosol)
   Genes: ftn:FTN_0524 or kci:CKCE_0405

5. Homoserine Dehydrogenase, EC 1.1.1.3
   NADP + L-Homoserine <-> NADPH + H+ + L-Aspartate4-semialdehyde  (cytosol)
   Genes: ftn:FTN_0525

6. Aspartate Kinase, EC 2.7.2.4
   ATP + L-Aspartate <-> ADP + 4-Phospho-L-aspartate  (cytosol)
   Genes: ftn:FTN_0525 or ftn:FTN_1730

7. L-O-Phosphoserine phosphohydrolase, EC 3.1.3.3
   H2O + phosphoserine -> L-Serine + Phosphate  (cytosol)
   Genes: fcf:FNFX1_0746

8. Cdp-Diacylglycerol:L-Serine 3-Phosphatidyltransferase, EC 2.7.8.8
   L-Serine + CDP-diacylglycerol <-> CMP + H+ + ps_BS  (cytosol)
   Genes: ftl:FTL_0329

9. 5,10-Methylenetetrahydrofolate:glycine hydroxymethyltransferase, EC 2.1.2.1
   L-Serine + Tetrahydrofolate <-> H2O + Glycine + 5-10-Methylenetetrahydrofolate  (cytosol)
   Genes: ftn:FTN_1259

10. Acetyl-Coa:Glycine C-Acetyltransferase, EC 2.3.1.29
   Acetyl-CoA + Glycine <-> CoA + L-2-Amino-acetoacetate  (cytosol)
   Genes: ftd:AS84_50

11. L-Threonine:NAD+ oxidoreductase, EC 1.1.1.103
   L-Threonine + NAD <-> L-2-Amino-acetoacetate + NADH + H+  (cytosol)
   Genes: ftn:FTN_0625

12. Glycine-Cleavage Complex (Lipoylprotein), Mitochondrial, EC 1.4.4.2
   Lipoylprotein + Glycine + H+ <-> CO2 + S-Aminomethyldihydrolipoylprotein  (cytosol)
   Genes: ftn:FTN_0507 or ftn:FTN_0508

13. S-Aminomethyldihydrolipoylprotein:(6S)-Tetrahydrofolate Aminomethyltransferase (Ammonia-Forming), EC 2.1.2.10
   S-Aminomethyldihydrolipoylprotein + Tetrahydrofolate <-> Dihydrolipolprotein + NH3 + 5-10-Methylenetetrahydrofolate  (cytosol)
   Genes: ftd:AS84_179

14. dihydrolipoylprotein:NAD+ oxidoreductase, EC 1.8.1.4
   NAD + Dihydrolipolprotein <-> NADH + H+ + Lipoylprotein  (cytosol)
   Genes: ftd:AS84_1013 or stj:SALIVA_0696

15. Tryptophan Synthase, EC 4.2.1.20
   L-Serine + Indoleglycerol phosphate <-> H2O + L-Tryptophan + Glyceraldehyde3-phosphate  (cytosol)
   Genes: fcf:FNFX1_1776 or ftu:FTT_1773c

16. L-Serine Hydro-Lyase (Adding Hydrogen Sulfide, L-Cysteine-Forming), EC 4.2.1.22
   H2S + L-Serine + H+ <-> H2O + L-Cysteine  (cytosol)
   Genes: ftl:FTL_1174

17. CYSTATHIONINE-BETA-SYNTHASE-RXN, EC 4.2.1.22
   Homocysteine + L-Serine <-> (2R)-2-azaniumyl-4-{[(2R)-2-azaniumyl-2-carboxylatoethyl]sulfanyl}butanoate + H2O  (cytosol)
   Genes: ftl:FTL_1174

18. L-Serine Ammonia-Lyase, EC 4.2.1.13, 4.3.1.17, 4.3.1.19
   L-Serine -> NH3 + Pyruvate  (cytosol)
   Genes: fcf:FNFX1_0755

19. N2-acetyl-L-2,4-diaminobutanoate amidohydrolase, EC 3.5.1.-, 3.5.1.125
   (2S)-2-acetamido-4-aminobutanoate + H2O <-> L-2,4-Diaminobutyrate + Acetate  (cytosol)
   Genes: thin:CRN91_04520

20. Creatine amidinohydrolase, EC 3.5.3.3
   Creatine + H2O -> Urea + Sarcosine  (cytosol)
   Genes: dva:DAD186_08130

21. ATP:L-homoserine O-phosphotransferase, EC 2.7.1.39
   ATP + L-Homoserine -> ADP + H+ + O-Phospho-L-homoserine  (cytosol)
   Genes: fcf:FNFX1_0513

22. O-Phospho-L-homoserine phospho-lyase (adding water), EC 4.2.3.1, 4.2.99.2
   O-Phospho-L-homoserine + H2O -> Phosphate + L-Threonine  (cytosol)
   Genes: ftn:FTN_1044 or fcf:FNFX1_0514

Subsystem: Glycine, serine and threonine metabolism